Pathway: alpha-Linolenic acid metabolism - Alcaligenes faecalis JQ135
KEGG pathway afq00592
Organism: Alcaligenes faecalis JQ135 (Prokaryotes > Bacteria > Betaproteobacteria > Alcaligenes)
Derived from the reference map by orthology, which does not show that the pathway is active here.
Class: Metabolism > Lipid metabolism

[Reactions]
* 3-Oxo-OPC8-CoA => OPC6-CoA. OPC6-CoA + Acetyl-CoA <=> CoA + 3-Oxo-OPC8-CoA (R07891, EC 2.3.1.16). Catalysed by acetyl-CoA acyltransferase: AFA_17080.
* 3-Oxo-OPC6-CoA => OPC4-CoA. OPC4-CoA + Acetyl-CoA <=> CoA + 3-Oxo-OPC6-CoA (R07895, EC 2.3.1.16). Catalysed by acetyl-CoA acyltransferase: AFA_17080.
* 3-Oxo-OPC4-CoA => (+)-7-Isojasmonic acid CoA. (+)-7-Isojasmonic acid CoA + Acetyl-CoA <=> CoA + 3-Oxo-OPC4-CoA (R07899, EC 2.3.1.16). Catalysed by acetyl-CoA acyltransferase: AFA_17080.
